AGORA2 Arcobacter butzleri JV22: Glycerophospholipid metabolism
Organism: Arcobacter butzleri JV22
126 reactions and 14 genes.

reaction | equation | compartment | EC | gene rule | PMID
AHCYSNS: S-adenosylhomocysteine nucleosidase | S-Adenosyl-L-homocysteine + H2O => Adenine + S-Ribosyl-L-homocysteine | cytosol | 3.2.2.9 | - | -
AIHPDCOATA: 14-methyl-hexa-decanoyl-ACP[acyl-carrier-protein] transferase | 14-methyl-hexa-decanoyl-ACP + CoA <=> acyl carrier protein + fa12coa,Anteiso-C17:0 CoA Anteisoheptadecanoyl-CoA | cytosol | 2.3.1.180 | HMPREF9401_RS03915 | -
2MBCOATA: 2-methylbutanoyl-CoA[acyl-carrier-protein] transferase | 2-methylbutanoyl-CoA(4-) + acyl carrier protein <=> 2-methylbutanoyl-ACP,2-methylbutyryl-ACP + CoA | cytosol | 2.3.1.180 | HMPREF9401_RS03915 | -
AIPDCOATA: 12-methyl-tetra-decanoyl-ACP[acyl-carrier-protein] transferase | 12-methyl-tetra-decanoyl-ACP + CoA <=> acyl carrier protein + fa4coa,Anteiso-C15:0 CoA Anteisopentadecanoyl-CoA | cytosol | 2.3.1.180 | HMPREF9401_RS03915 | -
IBCOATA: 2-methylpropionyl-CoA[acyl-carrier-protein] transferase | acyl carrier protein + isobutyryl-CoA(4-) <=> 2-methylpropionyl-ACP,isobutyryl-ACP + CoA | cytosol | 2.3.1.180 | HMPREF9401_RS03915 | -
IHDCOATA: 14-methyl-pentadecanoyl-ACP[acyl-carrier-protein] transferase | 14-methyl-pentadecanoyl-ACP + CoA <=> acyl carrier protein + fa6coa,Iso-C16:0 CoA Isohexadecanoyl-CoA | cytosol | 2.3.1.180 | HMPREF9401_RS03915 | -
IHPDCOATA: 15-methyl-hexa-decanoyl-ACP[acyl-carrier-protein] transferase | 15-methyl-hexa-decanoyl-ACP + CoA <=> acyl carrier protein + fa11coa, Iso-C17:0 CoA Isoheptadecanoyl-CoA | cytosol | 2.3.1.180 | HMPREF9401_RS03915 | -
IPDCOATA: 13-methyl-tetra-decanoyl-ACP[acyl-carrier-protein] transferase | 13-methyl-tetra-decanoyl-ACP + CoA <=> acyl carrier protein + fa3coa,Iso-C15:0 CoA Isopentadecanoyl-CoA | cytosol | 2.3.1.180 | HMPREF9401_RS03915 | -
ITDCOATA: 12-methyl-tridecanoyl-ACP[acyl-carrier-protein] transferase | 12-methyl-tridecanoyl-ACP + CoA <=> acyl carrier protein + fa1coa,Iso-C14:0 CoA Isotetradecanoyl-CoA | cytosol | 2.3.1.180 | HMPREF9401_RS03915 | -
IVCOATA: 3-methylbutanoyl-CoA[acyl-carrier-protein] transferase | acyl carrier protein + Isovaleryl-CoA <=> 3-methylbutanoyl-ACP,isovaleryl-ACP + CoA | cytosol | 2.3.1.180 | HMPREF9401_RS03915 | -
PMTCOATA: hexadecanoyl-ACP[acyl-carrier-protein] transferase | CoA + Palmitoyl-ACP (n-C16:0ACP) <=> acyl carrier protein + Palmitoyl-CoA (n-C16:0CoA) | cytosol | 2.3.1.180 | HMPREF9401_RS03915 | -
STCOATA: stearyl-ACP[acyl-carrier-protein] transferase | CoA + Octadecanoyl-ACP (n-C18:0ACP) <=> acyl carrier protein + Stearoyl-CoA (n-C18:0CoA) | cytosol | 2.3.1.180 | HMPREF9401_RS03915 | -
TDCOATA: tetradecanoyl-ACP[acyl-carrier-protein] transferase | CoA + Myristoyl-ACP (n-C14:0ACP) <=> acyl carrier protein + Tetradecanoyl-CoA (n-C14:0CoA) | cytosol | 2.3.1.180 | HMPREF9401_RS03915 | -
ACOAAGPAT140: myristoyl-1-acylglycerol-3-phosphate O-acyltransferase | 1-tetradecanoyl-sn-glycerol 3-phosphate + Tetradecanoyl-CoA (n-C14:0CoA) => CoA + 1,2-ditetradecanoyl-sn-glycerol 3-phosphate | cytosol | 2.3.1.51 | HMPREF9401_RS06065 or HMPREF9401_RS09710 | -
DASYN140: CDP-diacylglycerol synthetase (n-C14:0) | CTP + H+ + 1,2-ditetradecanoyl-sn-glycerol 3-phosphate => CDP-1,2-ditetradecanoylglycerol + Diphosphate | cytosol | 2.7.7.41 | HMPREF9401_RS05920 or HMPREF9401_RS06060 | -
PGSA140: Phosphatidylglycerol synthase (n-C14:0) | CDP-1,2-ditetradecanoylglycerol + Glycerol 3-phosphate => CMP + H+ + Phosphatidylglycerophosphate (ditetradecanoyl, n-C14:0) | cytosol | 2.7.8.5 | HMPREF9401_RS00270 or HMPREF9401_RS06055 | -
PGPP140: phosphatidylglycerol phosphate phosphatase (n-C14:0) | H2O + Phosphatidylglycerophosphate (ditetradecanoyl, n-C14:0) => Phosphatidylglycerol (ditetradecanoyl, n-C14:0) + phosphate | cytosol | 3.1.3.27 | HMPREF9401_RS05630 | -
PSSA140: Phosphatidylserine syntase (n-C14:0) | CDP-1,2-ditetradecanoylglycerol + L-serine => CMP + H+ + phosphatidylserine (ditetradecanoyl, n-C14:0) | cytosol | 2.7.8.8 | HMPREF9401_RS01620 | -
PSD140: Phosphatidylserine decarboxylase (n-C14:0) | H+ + phosphatidylserine (ditetradecanoyl, n-C14:0) => CO2 + phosphatidylethanolamine (ditetradecanoyl, n-C14:0) | cytosol | 4.1.1.65 | HMPREF9401_RS10035 | -
ACOAAGPAT180: stearoyl-1-acylglycerol-3-phosphate O-acyltransferase | 1-octadecanoyl-sn-glycerol 3-phosphate + Stearoyl-CoA (n-C18:0CoA) => CoA + 1,2-dioctadecanoyl-sn-glycerol 3-phosphate | cytosol | 2.3.1.51 | HMPREF9401_RS09710 or HMPREF9401_RS06065 | -
DASYN180: CDP-diacylglycerol synthetase (n-C18:0) | CTP + H+ + 1,2-dioctadecanoyl-sn-glycerol 3-phosphate => CDP-1,2-dioctadecanoylglycerol + Diphosphate | cytosol | 2.7.7.41 | HMPREF9401_RS06060 or HMPREF9401_RS05920 | -
PGSA180: Phosphatidylglycerol synthase (n-C18:0) | CDP-1,2-dioctadecanoylglycerol + Glycerol 3-phosphate => CMP + H+ + Phosphatidylglycerophosphate (dioctadecanoyl, n-C18:0) | cytosol | 2.7.8.5 | HMPREF9401_RS06055 or HMPREF9401_RS00270 | -
PGPP180: phosphatidylglycerol phosphate phosphatase (n-C18:0) | H2O + Phosphatidylglycerophosphate (dioctadecanoyl, n-C18:0) => Phosphatidylglycerol (dioctadecanoyl, n-C18:0) + phosphate | cytosol | 3.1.3.27 | HMPREF9401_RS05630 | -
CLPNS180: stearoyl-cardiolipin synthase | 2 Phosphatidylglycerol (dioctadecanoyl, n-C18:0) <=> cardiolipin (tetraoctadecanoyl, n-C18:0) + Glycerol | cytosol | 2.7.8.- | - | -
CLPNSAI17: anteisoheptadecanoyl-cardiolipin synthase | 2 Phosphatidylglycerol (14-methyl-hexadecanoyl, anteiso-C17) <=> cardiolipin (14-methyl-hexadecanoyl, anteiso-C17) + Glycerol | cytosol | 2.7.8.- | - | -
CLPNSI17: isoheptadecanoyl-cardiolipin synthase | 2 Phosphatidylglycerol (15-methyl-hexadecanoyl, iso-C17) <=> cardiolipin (15-methyl-hexadecanoyl, iso-C17) + Glycerol | cytosol | 2.7.8.- | - | -
PSSA180: Phosphatidylserine syntase (n-C18:0) | CDP-1,2-dioctadecanoylglycerol + L-serine => CMP + H+ + phosphatidylserine (dioctadecanoyl, n-C18:0) | cytosol | 2.7.8.8 | HMPREF9401_RS01620 | -
PSD180: Phosphatidylserine decarboxylase (n-C18:0) | H+ + phosphatidylserine (dioctadecanoyl, n-C18:0) => CO2 + phosphatidylethanolamine (dioctadecanoyl, n-C18:0) | cytosol | 4.1.1.65 | HMPREF9401_RS10035 | -
ACOAAGPAT160: palmitoyl-1-acylglycerol-3-phosphate O-acyltransferase | 1-hexadecanoyl-sn-glycerol 3-phosphate + Palmitoyl-CoA (n-C16:0CoA) => CoA + 1,2-dihexadecanoyl-sn-glycerol 3-phosphate | cytosol | 2.3.1.51 | HMPREF9401_RS06065 or HMPREF9401_RS09710 | -
DASYN160: CDP-diacylglycerol synthetase (n-C16:0) | CTP + H+ + 1,2-dihexadecanoyl-sn-glycerol 3-phosphate => CDP-1,2-dihexadecanoylglycerol + Diphosphate | cytosol | 2.7.7.41 | HMPREF9401_RS05920 or HMPREF9401_RS06060 | -
PGSA160: Phosphatidylglycerol synthase (n-C16:0) | CDP-1,2-dihexadecanoylglycerol + Glycerol 3-phosphate => CMP + H+ + Phosphatidylglycerophosphate (dihexadecanoyl, n-C16:0) | cytosol | 2.7.8.5 | HMPREF9401_RS06055 or HMPREF9401_RS00270 | -
PGPP160: phosphatidylglycerol phosphate phosphatase (n-C16:0) | H2O + Phosphatidylglycerophosphate (dihexadecanoyl, n-C16:0) => Phosphatidylglycerol (dihexadecanoyl, n-C16:0) + phosphate | cytosol | 3.1.3.27 | HMPREF9401_RS05630 | -
PSSA160: Phosphatidylserine syntase (n-C16:0) | CDP-1,2-dihexadecanoylglycerol + L-serine => CMP + H+ + phosphatidylserine (dihexadecanoyl, n-C16:0) | cytosol | 2.7.8.8 | HMPREF9401_RS01620 | -
PSD160: Phosphatidylserine decarboxylase (n-C16:0) | H+ + phosphatidylserine (dihexadecanoyl, n-C16:0) => CO2 + phosphatidylethanolamine (dihexadecanoyl, n-C16:0) | cytosol | 4.1.1.65 | HMPREF9401_RS10035 | -
ACOAAGPATI14: isotetradecanoyl-1-acylglycerol-3-phosphate O-acyltransferase | 1-isotetradecanoyl-sn-glycerol 3-phosphate (12-methyl-tridecanoyl, iso-C14) + fa1coa,Iso-C14:0 CoA Isotetradecanoyl-CoA => CoA + H+ + 1,2-diisotetradecanoyl-sn-glycerol 3-phosphate (12-methyl-tridecanoyl, iso-C14) | cytosol | 2.3.1.51 | HMPREF9401_RS09710 or HMPREF9401_RS06065 | -
DASYNI14: isotetradecanoyl-phosphatidate cytidylyltransferase | CTP + H+ + 1,2-diisotetradecanoyl-sn-glycerol 3-phosphate (12-methyl-tridecanoyl, iso-C14) => CDP-1,2-diisotetradecanoylglycerol (12-methyl-tridecanoyl, iso-C14) + Diphosphate | cytosol | 2.7.7.41 | HMPREF9401_RS06060 or HMPREF9401_RS05920 | -
PGSAI14: isotetradecanoyl-CDPdiacylglycerolsn-glycerol-3-phosphate 3-phosphatidyltransferase | CDP-1,2-diisotetradecanoylglycerol (12-methyl-tridecanoyl, iso-C14) + Glycerol 3-phosphate => CMP + H+ + Phosphatidylglycerophosphate (12-methyltridecanoyl, iso-C14) | cytosol | 2.7.8.5 | HMPREF9401_RS06055 or HMPREF9401_RS00270 | -
PGPPI14: isotetradecanoyl-Phosphatidylglycerophosphate phosphohydrolase | H2O + Phosphatidylglycerophosphate (12-methyltridecanoyl, iso-C14) => Phosphatidylglycerol (12-methyltridecanoyl, iso-C14) + phosphate | cytosol | 3.1.3.27 | HMPREF9401_RS05630 | -
PSSAI14: isotetradecanoyl-CDPdiacylglycerol-serine O-phosphatidyltransferase | CDP-1,2-diisotetradecanoylglycerol (12-methyl-tridecanoyl, iso-C14) + L-serine => CMP + H+ + Phosphatidylserine (12-methyl-tridecanoyl, iso-C14) | cytosol | 2.7.8.8 | HMPREF9401_RS01620 | -
PSDI14: isotetradecanoyl-phosphatidylserine decarboxylase | H+ + Phosphatidylserine (12-methyl-tridecanoyl, iso-C14) => CO2 + Phosphatidylethanolamine (12-methyl-tridecanoyl, iso-C14) | cytosol | 4.1.1.65 | HMPREF9401_RS10035 | -
G3PATI14: isotetradecanoyl-glycerol-3-phosphate O-acyltransferase | Glycerol 3-phosphate + H+ + fa1coa,Iso-C14:0 CoA Isotetradecanoyl-CoA => 1-isotetradecanoyl-sn-glycerol 3-phosphate (12-methyl-tridecanoyl, iso-C14) + CoA | cytosol | 2.3.1.15 | HMPREF9401_RS06565 and HMPREF9401_RS09295 | -
ACOAAGPATI15: isopentadecanoyl-1-acylglycerol-3-phosphate O-acyltransferase | 1-isopentadecanoyl-sn-glycerol 3-phosphate (13-methyl-tetradecanoyl, iso-C15) + fa3coa,Iso-C15:0 CoA Isopentadecanoyl-CoA => CoA + H+ + 1,2-diisopentadecanoyl-sn-glycerol 3-phosphate (13-methyl-tetradecanoyl, iso-C15) | cytosol | 2.3.1.51 | HMPREF9401_RS06065 or HMPREF9401_RS09710 | -
DASYNI15: isopentadecanoyl-phosphatidate cytidylyltransferase | CTP + H+ + 1,2-diisopentadecanoyl-sn-glycerol 3-phosphate (13-methyl-tetradecanoyl, iso-C15) => CDP-1,2-diisopentadecanoylglycerol (13-methyl-tetradecanoyl, iso-C15) + Diphosphate | cytosol | 2.7.7.41 | HMPREF9401_RS05920 or HMPREF9401_RS06060 | -
PGSAI15: isopentadecanoyl-CDPdiacylglycerolsn-glycerol-3-phosphate 3-phosphatidyltransferase | CDP-1,2-diisopentadecanoylglycerol (13-methyl-tetradecanoyl, iso-C15) + Glycerol 3-phosphate => CMP + H+ + Phosphatidylglycerophosphate (13-methyltetradecanoyl, iso-C15) | cytosol | 2.7.8.5 | HMPREF9401_RS00270 or HMPREF9401_RS06055 | -
PGPPI15: isopentadecanoyl-Phosphatidylglycerophosphate phosphohydrolase | H2O + Phosphatidylglycerophosphate (13-methyltetradecanoyl, iso-C15) => Phosphatidylglycerol (13-methyltetradecanoyl, iso-C15) + phosphate | cytosol | 3.1.3.27 | HMPREF9401_RS05630 | -
PSSAI15: isopentadecanoyl-CDPdiacylglycerol-serine O-phosphatidyltransferase | CDP-1,2-diisopentadecanoylglycerol (13-methyl-tetradecanoyl, iso-C15) + L-serine => CMP + H+ + Phosphatidylserine (13-methyl-tetradecanoyl, iso-C15) | cytosol | 2.7.8.8 | HMPREF9401_RS01620 | -
PSDI15: isopentadecanoyl-phosphatidylserine decarboxylase | H+ + Phosphatidylserine (13-methyl-tetradecanoyl, iso-C15) => CO2 + Phosphatidylethanolamine (13-methyl-tetradecanoyl, iso-C15) | cytosol | 4.1.1.65 | HMPREF9401_RS10035 | -
G3PATI15: isopentadecanoyl-glycerol-3-phosphate O-acyltransferase | Glycerol 3-phosphate + H+ + fa3coa,Iso-C15:0 CoA Isopentadecanoyl-CoA => 1-isopentadecanoyl-sn-glycerol 3-phosphate (13-methyl-tetradecanoyl, iso-C15) + CoA | cytosol | 2.3.1.15 | HMPREF9401_RS09295 and HMPREF9401_RS06565 | -
ACOAAGPATI17: isoheptadecanoyl-1-acylglycerol-3-phosphate O-acyltransferase | 1-isoheptadecanoyl-sn-glycerol 3-phosphate (15-methyl-hexadecanoyl, iso-C17) + fa11coa, Iso-C17:0 CoA Isoheptadecanoyl-CoA => CoA + 1,2-diisoheptadecanoyl-sn-glycerol 3-phosphate (15-methyl-hexadecanoyl, iso-C17) | cytosol | 2.3.1.51 | HMPREF9401_RS06065 or HMPREF9401_RS09710 | -
DASYNI17: isoheptadecanoyl-phosphatidate cytidylyltransferase | CTP + H+ + 1,2-diisoheptadecanoyl-sn-glycerol 3-phosphate (15-methyl-hexadecanoyl, iso-C17) => CDP-1,2-diisoheptadecanoylglycerol (15-methyl-hexadecanoyl, iso-C17) + Diphosphate | cytosol | 2.7.7.41 | HMPREF9401_RS05920 or HMPREF9401_RS06060 | -
PGSAI17: isoheptadecanoyl-CDPdiacylglycerolsn-glycerol-3-phosphate 3-phosphatidyltransferase | CDP-1,2-diisoheptadecanoylglycerol (15-methyl-hexadecanoyl, iso-C17) + Glycerol 3-phosphate => CMP + H+ + Phosphatidylglycerophosphate (15-methyl-hexadecanoyl, iso-C17) | cytosol | 2.7.8.5 | HMPREF9401_RS06055 or HMPREF9401_RS00270 | -
PGPPI17: isoheptadecanoyl-Phosphatidylglycerophosphate phosphohydrolase | H2O + Phosphatidylglycerophosphate (15-methyl-hexadecanoyl, iso-C17) => Phosphatidylglycerol (15-methyl-hexadecanoyl, iso-C17) + phosphate | cytosol | 3.1.3.27 | HMPREF9401_RS05630 | -
PSSAI17: isoheptadecanoyl-CDPdiacylglycerol-serine O-phosphatidyltransferase | CDP-1,2-diisoheptadecanoylglycerol (15-methyl-hexadecanoyl, iso-C17) + L-serine => CMP + H+ + Phosphatidylserine (15-methyl-hexadecanoyl, iso-C17) | cytosol | 2.7.8.8 | HMPREF9401_RS01620 | -
PSDI17: isoheptadecanoyl-phosphatidylserine decarboxylase | H+ + Phosphatidylserine (15-methyl-hexadecanoyl, iso-C17) => CO2 + Phosphatidylethanolamine (15-methyl-hexadecanoyl, iso-C17) | cytosol | 4.1.1.65 | HMPREF9401_RS10035 | -
G3PATI17: isoheptadecanoyl-glycerol-3-phosphate O-acyltransferase | Glycerol 3-phosphate + fa11coa, Iso-C17:0 CoA Isoheptadecanoyl-CoA => 1-isoheptadecanoyl-sn-glycerol 3-phosphate (15-methyl-hexadecanoyl, iso-C17) + CoA | cytosol | 2.3.1.15 | HMPREF9401_RS09295 and HMPREF9401_RS06565 | -
ACOAAGPATI16: isohexadecanoyl-1-acylglycerol-3-phosphate O-acyltransferase | 1-isohexadecanoyl-sn-glycerol 3-phosphate (14-methyl-pentadecanoyl, iso-C16) + fa6coa,Iso-C16:0 CoA Isohexadecanoyl-CoA => CoA + H+ + 1,2-diisohexadecanoyl-sn-glycerol 3-phosphate (14-methyl-pentadecanoyl, iso-C16) | cytosol | 2.3.1.51 | HMPREF9401_RS06065 or HMPREF9401_RS09710 | -
DASYNI16: isohexadecanoyl-phosphatidate cytidylyltransferase | CTP + H+ + 1,2-diisohexadecanoyl-sn-glycerol 3-phosphate (14-methyl-pentadecanoyl, iso-C16) => CDP-1,2-diisohexadecanoylglycerol (14-methyl-pentadecanoyl, iso-C16) + Diphosphate | cytosol | 2.7.7.41 | HMPREF9401_RS06060 or HMPREF9401_RS05920 | -
PGSAI16: isohexadecanoyl-CDPdiacylglycerolsn-glycerol-3-phosphate 3-phosphatidyltransferase | CDP-1,2-diisohexadecanoylglycerol (14-methyl-pentadecanoyl, iso-C16) + Glycerol 3-phosphate => CMP + H+ + Phosphatidylglycerophosphate (14-methylpentadecanoyl, iso-C16) | cytosol | 2.7.8.5 | HMPREF9401_RS06055 or HMPREF9401_RS00270 | -
PGPPI16: isohexadecanoyl-Phosphatidylglycerophosphate phosphohydrolase | H2O + Phosphatidylglycerophosphate (14-methylpentadecanoyl, iso-C16) => Phosphatidylglycerol (14-methylpentadecanoyl, iso-C16) + phosphate | cytosol | 3.1.3.27 | HMPREF9401_RS05630 | -
PSSAI16: isohexadecanoyl-CDPdiacylglycerol-serine O-phosphatidyltransferase | CDP-1,2-diisohexadecanoylglycerol (14-methyl-pentadecanoyl, iso-C16) + L-serine => CMP + H+ + Phosphatidylserine (14-methyl-pentadecanoyl, iso-C16) | cytosol | 2.7.8.8 | HMPREF9401_RS01620 | -
PSDI16: isohexadecanoyl-phosphatidylserine decarboxylase | H+ + Phosphatidylserine (14-methyl-pentadecanoyl, iso-C16) => CO2 + Phosphatidylethanolamine (14-methyl-pentadecanoyl, iso-C16) | cytosol | 4.1.1.65 | HMPREF9401_RS10035 | -
G3PATI16: isohexadecanoyl-glycerol-3-phosphate O-acyltransferase | Glycerol 3-phosphate + H+ + fa6coa,Iso-C16:0 CoA Isohexadecanoyl-CoA => 1-isohexadecanoyl-sn-glycerol 3-phosphate (14-methyl-pentadecanoyl, iso-C16) + CoA | cytosol | 2.3.1.15 | HMPREF9401_RS09295 and HMPREF9401_RS06565 | -
ACOAAGPATAI15: anteisopentadecanoyl-1-acylglycerol-3-phosphate O-acyltransferase | 1-anteisopentadecanoyl-sn-glycerol 3-phosphate (12-methyl-tetradecanoyl, anteiso-C15) + fa4coa,Anteiso-C15:0 CoA Anteisopentadecanoyl-CoA => CoA + H+ + 1,2-dianteisopentadecanoyl-sn-glycerol 3-phosphate (12-methyl-tetradecanoyl, anteiso-C15) | cytosol | 2.3.1.51 | HMPREF9401_RS09710 or HMPREF9401_RS06065 | -
DASYNAI15: anteisopentadecanoyl-phosphatidate cytidylyltransferase | CTP + H+ + 1,2-dianteisopentadecanoyl-sn-glycerol 3-phosphate (12-methyl-tetradecanoyl, anteiso-C15) => CDP-1,2-dianteisopentadecanoylglycerol (12-methyl-tetradecanoyl, anteiso-C15) + Diphosphate | cytosol | 2.7.7.41 | HMPREF9401_RS05920 or HMPREF9401_RS06060 | -
PGSAAI15: anteisopentadecanoyl-CDPdiacylglycerolsn-glycerol-3-phosphate 3-phosphatidyltransferase | CDP-1,2-dianteisopentadecanoylglycerol (12-methyl-tetradecanoyl, anteiso-C15) + Glycerol 3-phosphate => CMP + H+ + Phosphatidylglycerophosphate (12-methyl-tetradecanoyl, anteiso-C15) | cytosol | 2.7.8.5 | HMPREF9401_RS06055 or HMPREF9401_RS00270 | -
PGPPAI15: anteisopentadecanoyl-Phosphatidylglycerophosphate phosphohydrolase | H2O + Phosphatidylglycerophosphate (12-methyl-tetradecanoyl, anteiso-C15) => Phosphatidylglycerol (12-methyl-tetradecanoyl, anteiso-C15) + phosphate | cytosol | 3.1.3.27 | HMPREF9401_RS05630 | -
PSSAAI15: anteisopentadecanoyl-CDPdiacylglycerol-serine O-phosphatidyltransferase | CDP-1,2-dianteisopentadecanoylglycerol (12-methyl-tetradecanoyl, anteiso-C15) + L-serine => CMP + H+ + Phosphatidylserine (12-methyl-tetradecanoyl, anteiso-C15) | cytosol | 2.7.8.8 | HMPREF9401_RS01620 | -
PSDAI15: anteisopentadecanoyl-phosphatidylserine decarboxylase | H+ + Phosphatidylserine (12-methyl-tetradecanoyl, anteiso-C15) => CO2 + Phosphatidylethanolamine (12-methyl-tetradecanoyl, anteiso-C15) | cytosol | 4.1.1.65 | HMPREF9401_RS10035 | -
G3PATAI15: anteisopentadecanoyl-glycerol-3-phosphate O-acyltransferase | fa4coa,Anteiso-C15:0 CoA Anteisopentadecanoyl-CoA + Glycerol 3-phosphate + H+ => 1-anteisopentadecanoyl-sn-glycerol 3-phosphate (12-methyl-tetradecanoyl, anteiso-C15) + CoA | cytosol | 2.3.1.15 | HMPREF9401_RS06565 and HMPREF9401_RS09295 | -
ACOAAGPATAI17: anteisoheptadecanoyl-1-acylglycerol-3-phosphate O-acyltransferase | 1-anteisoheptadecanoyl-sn-glycerol 3-phosphate (14-methyl-hexadecanoyl, anteiso-C17) + fa12coa,Anteiso-C17:0 CoA Anteisoheptadecanoyl-CoA => CoA + 1,2-dianteisoheptadecanoyl-sn-glycerol 3-phosphate (14-methyl-hexadecanoyl, anteiso-C17) | cytosol | 2.3.1.51 | HMPREF9401_RS09710 or HMPREF9401_RS06065 | -
DASYNAI17: anteisoheptadecanoyl-phosphatidate cytidylyltransferase | CTP + H+ + 1,2-dianteisoheptadecanoyl-sn-glycerol 3-phosphate (14-methyl-hexadecanoyl, anteiso-C17) => CDP-1,2-dianteisoheptadecanoylglycerol (14-methyl-hexadecanoyl, anteiso-C17) + Diphosphate | cytosol | 2.7.7.41 | HMPREF9401_RS06060 or HMPREF9401_RS05920 | -
PGSAAI17: anteisoheptadecanoyl-CDPdiacylglycerolsn-glycerol-3-phosphate 3-phosphatidyltransferase | CDP-1,2-dianteisoheptadecanoylglycerol (14-methyl-hexadecanoyl, anteiso-C17) + Glycerol 3-phosphate => CMP + H+ + Phosphatidylglycerophosphate (14-methyl-hexadecanoyl, anteiso-C17) | cytosol | 2.7.8.5 | HMPREF9401_RS06055 or HMPREF9401_RS00270 | -
PGPPAI17: anteisoheptadecanoyl-Phosphatidylglycerophosphate phosphohydrolase | H2O + Phosphatidylglycerophosphate (14-methyl-hexadecanoyl, anteiso-C17) => Phosphatidylglycerol (14-methyl-hexadecanoyl, anteiso-C17) + phosphate | cytosol | 3.1.3.27 | HMPREF9401_RS05630 | -
PSSAAI17: anteisoheptadecanoyl-CDPdiacylglycerol-serine O-phosphatidyltransferase | CDP-1,2-dianteisoheptadecanoylglycerol (14-methyl-hexadecanoyl, anteiso-C17) + L-serine => CMP + H+ + Phosphatidylserine (14-methyl-hexadecanoyl, anteiso-C17) | cytosol | 2.7.8.8 | HMPREF9401_RS01620 | -
PSDAI17: anteisoheptadecanoyl-phosphatidylserine decarboxylase | H+ + Phosphatidylserine (14-methyl-hexadecanoyl, anteiso-C17) => CO2 + Phosphatidylethanolamine (14-methyl-hexadecanoyl, anteiso-C17) | cytosol | 4.1.1.65 | HMPREF9401_RS10035 | -
G3PATAI17: anteisoheptadecanoyl-glycerol-3-phosphate O-acyltransferase | fa12coa,Anteiso-C17:0 CoA Anteisoheptadecanoyl-CoA + Glycerol 3-phosphate => 1-anteisoheptadecanoyl-sn-glycerol 3-phosphate (14-methyl-hexadecanoyl, anteiso-C17) + CoA | cytosol | 2.3.1.15 | HMPREF9401_RS06565 and HMPREF9401_RS09295 | -
CHCOAL: 6-carboxyhexanoate-CoA ligase | ATP + CoA + Pimelate => AMP + Pimeloyl-CoA + Diphosphate | cytosol | 6.2.1.14 | - | -
DAGK120: diacylglycerol kinase (n-C12:0) | 1,2-Diacyl-sn-glycerol (didodecanoyl, n-C12:0) + ATP => ADP + H+ + 1,2-didodecanoyl-sn-glycerol 3-phosphate | cytosol | 2.7.1.107 | HMPREF9401_RS10605 | -
DASYN120: CDP-diacylglycerol synthetase (n-C12:0) | CTP + H+ + 1,2-didodecanoyl-sn-glycerol 3-phosphate => CDP-1,2-didodecanoylglycerol + Diphosphate | cytosol | 2.7.7.41 | HMPREF9401_RS05920 or HMPREF9401_RS06060 | -
PGSA120: Phosphatidylglycerol synthase (n-C12:0) | CDP-1,2-didodecanoylglycerol + Glycerol 3-phosphate => CMP + H+ + Phosphatidylglycerophosphate (didodecanoyl, n-C12:0) | cytosol | 2.7.8.5 | HMPREF9401_RS00270 or HMPREF9401_RS06055 | -
PGPP120: phosphatidylglycerol phosphate phosphatase (n-C14:0) | H2O + Phosphatidylglycerophosphate (didodecanoyl, n-C12:0) => Phosphatidylglycerol (didodecanoyl, n-C12:0) + phosphate | cytosol | 3.1.3.27 | HMPREF9401_RS05630 | -
PSSA120: Phosphatidylserine syntase (n-C12:0) | CDP-1,2-didodecanoylglycerol + L-serine => CMP + H+ + phosphatidylserine (didodecanoyl, n-C12:0) | cytosol | 2.7.8.8 | HMPREF9401_RS01620 | -
PSD120: Phosphatidylserine decarboxylase (n-C12:0) | H+ + phosphatidylserine (didodecanoyl, n-C12:0) => CO2 + phosphatidylethanolamine (didodecanoyl, n-C12:0) | cytosol | 4.1.1.65 | HMPREF9401_RS10035 | -
DAGK140: diacylglycerol kinase (n-C14:0) | 1,2-Diacyl-sn-glycerol (ditetradecanoyl, n-C14:0) + ATP => ADP + H+ + 1,2-ditetradecanoyl-sn-glycerol 3-phosphate | cytosol | 2.7.1.107 | HMPREF9401_RS10605 | -
DAGK141: diacylglycerol kinase (n-C14:1) | 1,2-Diacyl-sn-glycerol (ditetradec-7-enoyl, n-C14:1) + ATP => ADP + H+ + 1,2-ditetradec-7-enoyl-sn-glycerol 3-phosphate | cytosol | 2.7.1.107 | HMPREF9401_RS10605 | -
DASYN141: CDP-diacylglycerol synthetase (n-C14:1) | CTP + H+ + 1,2-ditetradec-7-enoyl-sn-glycerol 3-phosphate => CDP-1,2-ditetradec-7-enoylglycerol + Diphosphate | cytosol | 2.7.7.41 | HMPREF9401_RS06060 or HMPREF9401_RS05920 | -
PGSA141: Phosphatidylglycerol synthase (n-C14:1) | CDP-1,2-ditetradec-7-enoylglycerol + Glycerol 3-phosphate => CMP + H+ + Phosphatidylglycerophosphate (ditetradec-7-enoyl, n-C14:1) | cytosol | 2.7.8.5 | HMPREF9401_RS00270 or HMPREF9401_RS06055 | -
PGPP141: phosphatidylglycerol phosphate phosphatase (n-C14:1) | H2O + Phosphatidylglycerophosphate (ditetradec-7-enoyl, n-C14:1) => Phosphatidylglycerol (ditetradec-7-enoyl, n-C14:1) + phosphate | cytosol | 3.1.3.27 | HMPREF9401_RS05630 | -
PSSA141: Phosphatidylserine syntase (n-C14:1) | CDP-1,2-ditetradec-7-enoylglycerol + L-serine => CMP + H+ + phosphatidylserine (ditetradec-7-enoyl, n-C14:1) | cytosol | 2.7.8.8 | HMPREF9401_RS01620 | -
PSD141: Phosphatidylserine decarboxylase (n-C14:1) | H+ + phosphatidylserine (ditetradec-7-enoyl, n-C14:1) => CO2 + phosphatidylethanolamine (ditetradec-7-enoyl, n-C14:1) | cytosol | 4.1.1.65 | HMPREF9401_RS10035 | -
DAGK160: diacylglycerol kinase (n-C16:0) | 1,2-Diacyl-sn-glycerol (dihexadecanoyl, n-C16:0) + ATP => ADP + H+ + 1,2-dihexadecanoyl-sn-glycerol 3-phosphate | cytosol | 2.7.1.107 | HMPREF9401_RS10605 | -
DAGK161: diacylglycerol kinase (n-C16:1) | 1,2-Diacyl-sn-glycerol (dihexadec-9-enoyl, n-C16:1) + ATP => ADP + H+ + 1,2-dihexadec-9-enoyl-sn-glycerol 3-phosphate | cytosol | 2.7.1.107 | HMPREF9401_RS10605 | -
DASYN161: CDP-diacylglycerol synthetase (n-C16:1) | CTP + H+ + 1,2-dihexadec-9-enoyl-sn-glycerol 3-phosphate => CDP-1,2-dihexadec-9-enoylglycerol + Diphosphate | cytosol | 2.7.7.41 | HMPREF9401_RS06060 or HMPREF9401_RS05920 | -
PGSA161: Phosphatidylglycerol synthase (n-C16:1) | CDP-1,2-dihexadec-9-enoylglycerol + Glycerol 3-phosphate => CMP + H+ + Phosphatidylglycerophosphate (dihexadec-9-enoyl, n-C16:1) | cytosol | 2.7.8.5 | HMPREF9401_RS06055 or HMPREF9401_RS00270 | -
PGPP161: phosphatidylglycerol phosphate phosphatase (n-C16:1) | H2O + Phosphatidylglycerophosphate (dihexadec-9-enoyl, n-C16:1) => Phosphatidylglycerol (dihexadec-9-enoyl, n-C16:1) + phosphate | cytosol | 3.1.3.27 | HMPREF9401_RS05630 | -
PSSA161: Phosphatidylserine syntase (n-C16:1) | CDP-1,2-dihexadec-9-enoylglycerol + L-serine => CMP + H+ + phosphatidylserine (dihexadec-9-enoyl, n-C16:1) | cytosol | 2.7.8.8 | HMPREF9401_RS01620 | -
PSD161: Phosphatidylserine decarboxylase (n-C16:1) | H+ + phosphatidylserine (dihexadec-9-enoyl, n-C16:1) => CO2 + phosphatidylethanolamine (dihexadec-9enoyl, n-C16:1) | cytosol | 4.1.1.65 | HMPREF9401_RS10035 | -
DAGK180: diacylglycerol kinase (n-C18:0) | 1,2-Diacyl-sn-glycerol (dioctadecanoyl, n-C18:0) + ATP => ADP + H+ + 1,2-dioctadecanoyl-sn-glycerol 3-phosphate | cytosol | 2.7.1.107 | HMPREF9401_RS10605 | -
DAGK181: diacylglycerol kinase (n-C18:1) | 1,2-Diacyl-sn-glycerol (dioctadec-11-enoyl, n-C18:1) + ATP => ADP + H+ + 1,2-dioctadec-11-enoyl-sn-glycerol 3-phosphate | cytosol | 2.7.1.107 | HMPREF9401_RS10605 | -
DASYN181: CDP-diacylglycerol synthetase (n-C18:1) | CTP + H+ + 1,2-dioctadec-11-enoyl-sn-glycerol 3-phosphate => CDP-1,2-dioctadec-11-enoylglycerol + Diphosphate | cytosol | 2.7.7.41 | HMPREF9401_RS05920 or HMPREF9401_RS06060 | -
PGSA181: Phosphatidylglycerol synthase (n-C18:1) | CDP-1,2-dioctadec-11-enoylglycerol + Glycerol 3-phosphate => CMP + H+ + Phosphatidylglycerophosphate (dioctadec-11-enoyl, n-C18:1) | cytosol | 2.7.8.5 | HMPREF9401_RS00270 or HMPREF9401_RS06055 | -
PGPP181: phosphatidylglycerol phosphate phosphatase (n-C18:1) | H2O + Phosphatidylglycerophosphate (dioctadec-11-enoyl, n-C18:1) => Phosphatidylglycerol (dioctadec-11-enoyl, n-C18:1) + phosphate | cytosol | 3.1.3.27 | HMPREF9401_RS05630 | -
PSSA181: Phosphatidylserine syntase (n-C18:1) | CDP-1,2-dioctadec-11-enoylglycerol + L-serine => CMP + H+ + phosphatidylserine (dioctadec-11-enoyl, n-C18:1) | cytosol | 2.7.8.8 | HMPREF9401_RS01620 | -
PSD181: Phosphatidylserine decarboxylase (n-C18:1) | H+ + phosphatidylserine (dioctadec-11-enoyl, n-C18:1) => CO2 + phosphatidylethanolamine (dioctadec-11-enoyl, n-C18:1) | cytosol | 4.1.1.65 | HMPREF9401_RS10035 | -
G3PAT120: glycerol-3-phosphate acyltransferase (C12:0) | Dodecanoyl-ACP (n-C12:0ACP) + Glycerol 3-phosphate => 1-acyl-sn-glycerol 3-phosphate(2-) + acyl carrier protein | cytosol | 2.3.1.15 | HMPREF9401_RS06565 and HMPREF9401_RS09295 | -
AGPAT120: 1-tetradecanoyl-sn-glycerol 3-phosphate O-acyltransferase (n-C12:0) | 1-acyl-sn-glycerol 3-phosphate(2-) + Dodecanoyl-ACP (n-C12:0ACP) => acyl carrier protein + 1,2-didodecanoyl-sn-glycerol 3-phosphate | cytosol | 2.3.1.51 | HMPREF9401_RS06065 or HMPREF9401_RS09710 | -
G3PAT140: glycerol-3-phosphate acyltransferase (C14:0) | Glycerol 3-phosphate + Myristoyl-ACP (n-C14:0ACP) => 1-tetradecanoyl-sn-glycerol 3-phosphate + acyl carrier protein | cytosol | 2.3.1.15 | HMPREF9401_RS06565 and HMPREF9401_RS09295 | -
AGPAT140: 1-tetradecanoyl-sn-glycerol 3-phosphate O-acyltransferase (n-C14:0) | 1-tetradecanoyl-sn-glycerol 3-phosphate + Myristoyl-ACP (n-C14:0ACP) => acyl carrier protein + 1,2-ditetradecanoyl-sn-glycerol 3-phosphate | cytosol | 2.3.1.51 | HMPREF9401_RS09710 or HMPREF9401_RS06065 | -
G3PAT141: glycerol-3-phosphate acyltransferase (C14:1) | Glycerol 3-phosphate + cis-tetradec-7-enoyl-[acyl-carrier protein] (n-C14:1) => 1-tetradec-7-enoyl-sn-glycerol 3-phosphate + acyl carrier protein | cytosol | 2.3.1.15 | HMPREF9401_RS09295 and HMPREF9401_RS06565 | -
AGPAT141: 1-tetradec-7-enoyl-sn-glycerol 3-phosphate O-acyltransferase (n-C14:1) | 1-tetradec-7-enoyl-sn-glycerol 3-phosphate + cis-tetradec-7-enoyl-[acyl-carrier protein] (n-C14:1) => acyl carrier protein + 1,2-ditetradec-7-enoyl-sn-glycerol 3-phosphate | cytosol | 2.3.1.51 | HMPREF9401_RS06065 or HMPREF9401_RS09710 | -
G3PAT160: glycerol-3-phosphate acyltransferase (C16:0) | Glycerol 3-phosphate + Palmitoyl-ACP (n-C16:0ACP) => 1-hexadecanoyl-sn-glycerol 3-phosphate + acyl carrier protein | cytosol | 2.3.1.15 | HMPREF9401_RS06565 and HMPREF9401_RS09295 | -
AGPAT160: 1-hexadecanoyl-sn-glycerol 3-phosphate O-acyltransferase (n-C16:0) | 1-hexadecanoyl-sn-glycerol 3-phosphate + Palmitoyl-ACP (n-C16:0ACP) => acyl carrier protein + 1,2-dihexadecanoyl-sn-glycerol 3-phosphate | cytosol | 2.3.1.51 | HMPREF9401_RS06065 or HMPREF9401_RS09710 | -
G3PAT161: glycerol-3-phosphate acyltransferase (C16:1) | Glycerol 3-phosphate + cis-hexadec-9-enoyl-[acyl-carrier protein] (n-C16:1) => 1-hexadec-9-enoyl-sn-glycerol 3-phosphate + acyl carrier protein | cytosol | 2.3.1.15 | HMPREF9401_RS09295 and HMPREF9401_RS06565 | -
AGPAT161: 1-hexadec-7-enoyl-sn-glycerol 3-phosphate O-acyltransferase (n-C16:1) | 1-hexadec-9-enoyl-sn-glycerol 3-phosphate + cis-hexadec-9-enoyl-[acyl-carrier protein] (n-C16:1) => acyl carrier protein + 1,2-dihexadec-9-enoyl-sn-glycerol 3-phosphate | cytosol | 2.3.1.51 | HMPREF9401_RS06065 or HMPREF9401_RS09710 | -
G3PAT180: glycerol-3-phosphate acyltransferase (C18:0) | Glycerol 3-phosphate + Octadecanoyl-ACP (n-C18:0ACP) => 1-octadecanoyl-sn-glycerol 3-phosphate + acyl carrier protein | cytosol | 2.3.1.15 | HMPREF9401_RS06565 and HMPREF9401_RS09295 | -
AGPAT180: 1-octadecanoyl-sn-glycerol 3-phosphate O-acyltransferase (n-C18:0) | 1-octadecanoyl-sn-glycerol 3-phosphate + Octadecanoyl-ACP (n-C18:0ACP) => acyl carrier protein + 1,2-dioctadecanoyl-sn-glycerol 3-phosphate | cytosol | 2.3.1.51 | HMPREF9401_RS06065 or HMPREF9401_RS09710 | -
G3PAT181: glycerol-3-phosphate acyltransferase (C18:1) | Glycerol 3-phosphate + cis-octadec-11-enoyl-[acyl-carrier protein] (n-C18:1) => 1-octadec-11-enoyl-sn-glycerol 3-phosphate + acyl carrier protein | cytosol | 2.3.1.15 | HMPREF9401_RS06565 and HMPREF9401_RS09295 | -
AGPAT181: 1-octadec-7-enoyl-sn-glycerol 3-phosphate O-acyltransferase (n-C18:1) | 1-octadec-11-enoyl-sn-glycerol 3-phosphate + cis-octadec-11-enoyl-[acyl-carrier protein] (n-C18:1) => acyl carrier protein + 1,2-dioctadec-11-enoyl-sn-glycerol 3-phosphate | cytosol | 2.3.1.51 | HMPREF9401_RS06065 or HMPREF9401_RS09710 | -
G3PD1: Glycerol-3-Phosphate Dehydrogenase (NAD) | Glycerol 3-phosphate + NAD+ <=> Dihydroxyacetone phosphate + H+ + NADH | cytosol | 1.1.1.94 | HMPREF9401_RS05150 | -
G3PD2: glycerol-3-phosphate dehydrogenase (NADP) | Glycerol 3-phosphate + NADP+ => Dihydroxyacetone phosphate + H+ + NADPH | cytosol | 1.1.1.94 | HMPREF9401_RS05150 | -
IAHDGK: anteisoheptadecanoyl-Diacylglycerol kinase | 1,2-Dianteisoheptadecanoyl-sn-glycerol + ATP => ADP + H+ + 1,2-dianteisoheptadecanoyl-sn-glycerol 3-phosphate (14-methyl-hexadecanoyl, anteiso-C17) | cytosol | 2.7.1.107 | HMPREF9401_RS10605 | -
IAPDGK: anteisopentadecanoyl-Diacylglycerol kinase | 1,2-Dianteisopentadecanoyl-sn-glycerol + ATP => ADP + H+ + 1,2-dianteisopentadecanoyl-sn-glycerol 3-phosphate (12-methyl-tetradecanoyl, anteiso-C15) | cytosol | 2.7.1.107 | HMPREF9401_RS10605 | -
IHDGK: isoheptadecanoyl-Diacylglycerol kinase | 1,2-Diisoheptadecanoyl-sn-glycerol + ATP => ADP + H+ + 1,2-diisoheptadecanoyl-sn-glycerol 3-phosphate (15-methyl-hexadecanoyl, iso-C17) | cytosol | 2.7.1.107 | HMPREF9401_RS10605 | -
IHXDGK: isohexadecanoyl-Diacylglycerol kinase | 1,2-Diisohexadecanoyl-sn-glycerol + ATP => ADP + H+ + 1,2-diisohexadecanoyl-sn-glycerol 3-phosphate (14-methyl-pentadecanoyl, iso-C16) | cytosol | 2.7.1.107 | HMPREF9401_RS10605 | -
IPDGK: isopentadecanoyl-Diacylglycerol kinase | 1,2-Diisopentadecanoyl-sn-glycerol + ATP => ADP + H+ + 1,2-diisopentadecanoyl-sn-glycerol 3-phosphate (13-methyl-tetradecanoyl, iso-C15) | cytosol | 2.7.1.107 | HMPREF9401_RS10605 | -
ITDGK: isotetradecanoyl-Diacylglycerol kinase | 1,2-Diisotetradecanoyl-sn-glycerol + ATP => ADP + H+ + 1,2-diisotetradecanoyl-sn-glycerol 3-phosphate (12-methyl-tridecanoyl, iso-C14) | cytosol | 2.7.1.107 | HMPREF9401_RS10605 | -